Mada106 (Talon-Jost/SynCom): L-leucine biosynthesis
Organism: an organism or community that the file does not name
10 reactions and 5 genes.

1. (2R,3S)-3-methylmalate:NAD+ oxidoreductase (rxn00735_c0), EC 1.1.1.85
   NAD + D-erythro-3-Methylmalate => CO2 + NADH + 2-Oxobutyrate  (cytosol)
   Genes: gnl_DSMZ_unitig_0_quiver_consensus_935119_936144

2. L-Leucine:2-oxoglutarate aminotransferase (rxn00806_c0), EC 2.6.1.42
   2-Oxoglutarate + L-Leucine <=> L-Glutamate + 4MOP  (cytosol)
   Genes: gnl_DSMZ_unitig_0_quiver_consensus_936208_937305

3. L-Valine:2-oxoglutarate aminotransferase (rxn00903_c0), EC 2.6.1.42
   2-Oxoglutarate + L-Valine <=> L-Glutamate + 3-Methyl-2-oxobutanoate  (cytosol)
   Genes: gnl_DSMZ_unitig_0_quiver_consensus_936208_937305

4. L-Isoleucine:2-oxoglutarate aminotransferase (rxn01575_c0), EC 2.6.1.42
   2-Oxoglutarate + L-Isoleucine <=> L-Glutamate + 3MOP  (cytosol)
   Genes: gnl_DSMZ_unitig_0_quiver_consensus_936208_937305

5. acetyl-CoA:3-methyl-2-oxobutanoate C-acetyltransferase (thioester-hydrolysing, carboxymethyl-forming) (rxn00902_c0), EC 2.3.3.13, 4.1.3.12
   H2O + Acetyl-CoA + 3-Methyl-2-oxobutanoate => H+ + CoA + 2-Isopropylmalate  (cytosol)
   Genes: gnl_DSMZ_unitig_0_quiver_consensus_1939381_1937660

6. 2-Isopropylmalate hydro-lyase (rxn02789_c0), EC 4.2.1.33
   2-Isopropylmalate <=> H2O + 2-Isopropylmaleate  (cytosol)
   Genes: gnl_DSMZ_unitig_0_quiver_consensus_952661_954052 and gnl_DSMZ_unitig_0_quiver_consensus_954095_954685

7. 3-Isopropylmalate hydro-lyase (rxn02811_c0), EC 4.2.1.33
   3-Isopropylmalate <=> H2O + 2-Isopropylmaleate  (cytosol)
   Genes: gnl_DSMZ_unitig_0_quiver_consensus_952661_954052 and gnl_DSMZ_unitig_0_quiver_consensus_954095_954685

8. 3-isopropylmalate dehydratase (rxn12193_c0), EC 4.2.1.33
   2-Isopropylmalate <=> 3-Isopropylmalate  (cytosol)
   Genes: gnl_DSMZ_unitig_0_quiver_consensus_952661_954052 and gnl_DSMZ_unitig_0_quiver_consensus_954095_954685

9. 3-Isopropylmalate:NAD+ oxidoreductase (rxn03062_c0), EC 1.1.1.85
   NAD + 3-Isopropylmalate <=> H+ + NADH + 2-isopropyl-3-oxosuccinate  (cytosol)
   Genes: gnl_DSMZ_unitig_0_quiver_consensus_935119_936144

10. 3-isopropylmalate dehydrogenase (rxn11245_c0), EC 1.1.1.85
   NAD + 3-Isopropylmalate => CO2 + NADH + 4MOP  (cytosol)
   Genes: gnl_DSMZ_unitig_0_quiver_consensus_935119_936144

Genes: gnl_DSMZ_unitig_0_quiver_consensus_935119_936144, gnl_DSMZ_unitig_0_quiver_consensus_936208_937305, gnl_DSMZ_unitig_0_quiver_consensus_1939381_1937660, gnl_DSMZ_unitig_0_quiver_consensus_952661_954052, gnl_DSMZ_unitig_0_quiver_consensus_954095_954685